Gut microbiome atlas model msp_0262: genome-scale metabolic model of Ruminococcus callidus (metagenomic species pangenome msp_0262)
An automatically built model of a metagenomic species pangenome from the Human Gut Microbiome Atlas. It has no gene rules.

The model has 1556 reactions, 1492 metabolites and 0 genes. Metabolites by compartment: cytosol 1340, boundary 151, extracellularC 1.
The model file names no subsystems; reactions are grouped by the subsystem or pathway that their identifiers have in BiGG, VMH, KEGG or MetaCyc, so a group may be only a fragment of its pathway.

Subsystems (reactions, genes):
- Reactions with no subsystem: 416, 0
- Transport: 162, 0
- Exchange and demand reactions: 142, 0
- Purine metabolism: 60, 0
- Pyrimidine metabolism: 45, 0
- Porphyrin and chlorophyll metabolism: 40, 0
- Fatty acid biosynthesis: 37, 0
- Cysteine and methionine metabolism: 28, 0
- Starch and sucrose metabolism: 22, 0
- Arginine and proline metabolism: 22, 0
- Glycolysis / Gluconeogenesis: 21, 0
- Glycine, serine and threonine metabolism: 21, 0
- Galactose metabolism: 21, 0
- Amino sugar and nucleotide sugar metabolism: 19, 0
- Phenylalanine, tyrosine and tryptophan biosynthesis: 18, 0
- Alanine, aspartate and glutamate metabolism: 17, 0
- Nicotinate and nicotinamide metabolism: 16, 0
- Terpenoid backbone biosynthesis: 16, 0
- Aminoacyl-tRNA biosynthesis: 16, 0
- Pentose and glucuronate interconversions: 14, 0
- Lysine biosynthesis: 14, 0
- One carbon pool by folate: 14, 0
- Pantothenate and CoA biosynthesis: 13, 0
- Glycerophospholipid metabolism: 13, 0
- Fructose and mannose metabolism: 13, 0
- Pyruvate metabolism: 12, 0
- Valine, leucine and isoleucine biosynthesis: 12, 0
- Riboflavin metabolism: 11, 0
- Ubiquinone and other terpenoid-quinone biosynthesis: 11, 0
- Histidine metabolism: 11, 0
- Propanoate metabolism: 10, 0
- Glycerolipid metabolism: 10, 0
- Pentose phosphate pathway: 10, 0
- Fatty Acid Degradation: 10, 0
- Peptidoglycan biosynthesis: 10, 0
- Drug metabolism - other enzymes: 10, 0
- Citrate cycle (TCA cycle): 9, 0
- Folate biosynthesis: 9, 0
- Thiamine metabolism: 9, 0
- Vitamin B6 metabolism: 8, 0
- Glyoxylate and dicarboxylate metabolism: 8, 0
- Methane metabolism: 7, 0
- Butanoate metabolism: 7, 0
- Phenylalanine metabolism: 6, 0
- Glutathione metabolism: 6, 0
- Streptomycin biosynthesis: 6, 0
- Valine, leucine and isoleucine degradation: 6, 0
- Tryptophan metabolism: 6, 0
- Sphingolipid metabolism: 6, 0
- Selenocompound metabolism: 6, 0
- beta-Alanine metabolism: 5, 0
- Sulfur metabolism: 5, 0
- Lipopolysaccharide biosynthesis: 5, 0
- Tyrosine metabolism: 4, 0
- Primary bile acid biosynthesis: 4, 0
- Steroid hormone biosynthesis: 4, 0
- Nitrogen metabolism: 3, 0
- D-Glutamine and D-glutamate metabolism: 3, 0
- Biotin metabolism: 3, 0
- Inositol phosphate metabolism: 3, 0
- alpha-Linolenic acid metabolism: 3, 0
- Nitrotoluene degradation: 3, 0
- Taurine and hypotaurine metabolism: 2, 0
- D-Alanine metabolism: 2, 0
- Synthesis and degradation of ketone bodies: 2, 0
- superpathway of chorismate metabolism: 2, 0
- Lysine degradation: 2, 0
- Carbon fixation in photosynthetic organisms: 2, 0
- L-idonate degradation: 2, 0
- Benzoate degradation: 2, 0
- Cyanoamino acid metabolism: 2, 0
- Phosphonate and phosphinate metabolism: 2, 0
- Ascorbate and aldarate metabolism: 2, 0
- Butirosin and neomycin biosynthesis: 2, 0
- Biosynthesis of vancomycin group antibiotics: 2, 0
- Naphthalene degradation: 2, 0
- adenosylcobalamin biosynthesis II (aerobic): 2, 0
- Ether lipid metabolism: 2, 0
- Chloroalkane and chloroalkene degradation: 2, 0
- (aminomethyl)phosphonate degradation: 1, 0
- superoxide radicals degradation: 1, 0
- glucose and glucose-1-phosphate degradation: 1, 0
- S-methyl-5-thio-alpha-D-ribose 1-phosphate degradation II: 1, 0
- beta-alanine biosynthesis II: 1, 0
- superpathway of (Kdo)2-lipid A biosynthesis: 1, 0
- succinoglycan biosynthesis: 1, 0
- D-arabinose degradation II: 1, 0
- sedoheptulose bisphosphate bypass: 1, 0
- L-lysine biosynthesis I: 1, 0
- Polyketide sugar unit biosynthesis: 1, 0
- superpathway of pentose and pentitol degradation: 1, 0
- Biosynthesis of siderophore group nonribosomal peptides: 1, 0
- methylglyoxal degradation VI: 1, 0
- superpathway of seleno-compound metabolism: 1, 0
- D-Arginine and D-ornithine metabolism: 1, 0
- enterobacterial common antigen biosynthesis: 1, 0
- lactose degradation II: 1, 0
- Phenylpropanoid biosynthesis: 1, 0
- poly(ribitol phosphate) wall teichoic acid biosynthesis I (B. subtilis): 1, 0
- acetyl-CoA fermentation to butanoate II: 1, 0
- Biosynthesis of ansamycins: 1, 0
- colanic acid building blocks biosynthesis: 1, 0
- long-chain fatty acid activation: 1, 0
- N-Glycan biosynthesis: 1, 0
- S-adenosyl-L-methionine cycle I: 1, 0
- Glycosphingolipid biosynthesis - ganglio series: 1, 0
- Penicillin and cephalosporin biosynthesis: 1, 0
- UREA CYCLE: 1, 0
- vancomycin resistance I: 1, 0
- Biosynthesis of unsaturated fatty acids: 1, 0
- superpathway of fatty acid biosynthesis II (plant): 1, 0
- superpathway of branched chain amino acid biosynthesis: 1, 0
- superpathway of methylglyoxal degradation: 1, 0
- superpathway of phospholipid biosynthesis I (bacteria): 1, 0
- Flavone and flavonol biosynthesis: 1, 0
- Retinol metabolism: 1, 0
- sulfide oxidation III (persulfide dioxygenase): 1, 0
- ketogluconate metabolism: 1, 0
- ATP biosynthesis: 1, 0
- L-leucine degradation I: 1, 0

Biomass reaction Biomass_Bacteria: 54.613 H2O + 59.98 ATP + 0.001787 NAD + 4.5e-05 NADH + 0.000335 NADPH + 0.000112 NADP + 0.000168 CoA + 0.01128 NH3 + 0.000223 FAD + 0.000223 Pyridoxal phosphate + 0.000223 S-Adenosyl-L-methionine + 0.000279 Acetyl-CoA + 0.2557 L-Glutamate + 0.000223 Heme + 0.003008 Mn2+ + 0.5953 Glycine + 0.003008 Zn2+ + 0.4991 L-Alanine + 0.2091 GTP + 0.3334 L-Lysine + 0.2342 L-Aspartate + 0.000223 GSH + 0.00376 Sulfate + 0.2874 L-Arginine + 0.1298 CTP + 0.2557 L-Glutamine + 0.2097 L-Serine + 0.000223 TPP + 0.003008 Cu2+ + 0.1493 L-Methionine + 0.1401 UTP + 0.004512 Ca2+ + 0.05523 L-Tryptophan + 0.18 L-Phenylalanine + 0.134 L-Tyrosine + 3.1e-05 Malonyl-CoA + 9.8e-05 Succinyl-CoA + 0.08899 L-Cysteine + 0.000223 Tetrahydrofolate + 0.004512 Cl- + 0.4378 L-Leucine + 0.02481 dATP + 0.03327 Putrescine + 0.0921 L-Histidine + 0.000223 5-10-Methylenetetrahydrofolate + 0.2148 L-Proline + 0.2342 L-Asparagine + 0.003008 Co2+ + 0.4119 L-Valine + 0.2465 L-Threonine + 0.000223 10-Formyltetrahydrofolate + 0.000223 Chorismate + 0.000223 Riboflavin + 0.02561 dGTP + 0.007519 Mg + 0.006744 Spermidine + 0.2823 L-Isoleucine + 0.000223 5-Methyltetrahydrofolate + 0.02561 dCTP + 0.02481 TTP + 0.000223 Siroheme + 5.5e-05 Bactoprenyl diphosphate + 0.006767 Fe2+ + 0.006767 fe3 + 0.001345 two linked disacharide tripeptide murein units (uncrosslinked, middle of chain) + 0.000605 two disacharide linked murein units, tripeptide crosslinked tetrapeptide (A2pm->D-ala) (middle of chain) + 0.005381 two linked disacharide tetrapeptide murein units (uncrosslinked, middle of chain) + 0.005448 two disacharide linked murein units, tetrapeptide corsslinked tetrapeptide (A2pm->D-ala) (middle of chain) + 0.000673 three disacharide linked murein units (tetrapeptide crosslinked tetrapeptide (A2pm->D-ala) & tetrapeptide corsslinked tetrapeptide (A2pm->D-ala)) (middle of chain) => 59.81 ADP + 58.8062 Phosphate + 0.7498 PPi + 59.81 H+ + Biomass